Methionine Metabolism in Homo sapiens
Subsystem of Homo sapiens (SystemsBioinformatics/ecmtool), a genome-scale metabolic model of Homo sapiens. It holds 3 reactions and 4 genes.

reaction | equation | compartment | EC | gene rule | PMID
METAT: Methionine adenosyltransferase | ATP C10H12N5O13P3 + H2O + L-Methionine → S-Adenosyl-L-methionine + Phosphate + Diphosphate | cytosol | 2.5.1.6 | MAT1A [Mat1a_AT1] or Mat2ab1 or Mat2ab2 | -
BANDMT: Band membrane protein-methyltransferase | S-Adenosyl-L-methionine + Band membrane protein (universal, erythrocyte -> 2.1,3,4.1) ⇌ S-Adenosyl-L-homocysteine + Band membrane protein (methylated, universal, erythrocyte -> 2.1,3,4.1) + H+ | cytosol | - | - | -
AHCi: Adenosylhomocysteinase | S-Adenosyl-L-homocysteine + H2O ⇌ Adenosine + L-Homocysteine | cytosol | 3.3.1.1 | AHCY [Ahcy_AT1] | -